Fatty acid synthesis in an organism or community that the file does not name
Subsystem of SRR9220252.asm1 (Gibbons-Lab/2021_microbiome_course_data), a genome-scale metabolic model of an organism or community that the file does not name. It holds 4 reactions and 1 gene.
The model file names no subsystems; reactions are grouped by the subsystem or pathway that their identifiers have in BiGG, VMH, KEGG or MetaCyc, so a group may be only a fragment of its pathway.

1. Fatty acid biosynthesis (n-C14:1)
   Dodecanoyl-ACP (n-C12:0ACP) + 2 H+ + Malonyl-[acyl-carrier protein] + NADPH -> Acyl carrier protein + CO2 + H2O + NADP+ + Cis-tetradec-7-enoyl-[acyl-carrier protein] (n-C14:1)  (cytosol)

2. B-ketoacyl synthetase (octadecanoate), EC 2.3.1.41
   Acetyl-CoA + 23 H+ + 8 Malonyl CoA + 16 NADPH -> 8 CO2 + 9 CoA + 7 H2O + 16 NADP+ + Octadecanoate (n-C18:0)  (cytosol)
   Genes: k141_59_27

3. B-ketoacyl synthetase (n-C18:1)
   Acetyl-CoA + 22 H+ + 8 Malonyl CoA + 15 NADPH -> 8 CO2 + 9 CoA + 7 H2O + 15 NADP+ + Octadecenoate (n-C18:1)  (cytosol)
   Genes: k141_59_27

4. B-ketoacyl synthetase (n-C16:1)
   Acetyl-CoA + 19 H+ + 7 Malonyl CoA + 13 NADPH -> 7 CO2 + 8 CoA + 6 H2O + Hexadecenoate (n-C16:1) + 13 NADP+  (cytosol)
   Genes: k141_59_27